ModelinRefCondition_pgp181_c (bgoli/cbmpy-dev): Ubiquinone and other pterpenoids biosynthesis
Organism: an organism or community that the file does not name
7 reactions.
The model file names no subsystems; reactions are grouped by the subsystem or pathway that their identifiers have in BiGG, VMH, KEGG or MetaCyc, so a group may be only a fragment of its pathway.

1. 1,4-dihydroxy-2-naphthoate phytyltransferase
   2 Oxidized ferredoxin + Phytyl diphosphate + 1,4-Dihydroxy-2-naphthoate => H+ + CO2 + Diphosphate + 2 Reduced ferredoxin + Demethylphylloquinone  (cytosol)

2. homogenitisate phytyltransferase, EC 2.5.1.115
   H+ + Homogentisate + Phytyl diphosphate => CO2 + Diphosphate + 2-Methyl-6-phytylquinol  (cytosol)

3. tocopherol cyclase (d), EC 5.5.1.24
   2-Methyl-6-phytylquinol => delta-Tocopherol  (cytosol)

4. tocopherol O-methyltransferase(2), EC 2.1.1.95
   S-Adenosyl-L-methionine + delta-Tocopherol <=> H+ + S-Adenosyl-L-homocysteine + beta-Tocopherol  (cytosol)

5. 2-methyl-6-phytylbenzoquinone methyltransferase, EC 2.1.1.295
   S-Adenosyl-L-methionine + 2-Methyl-6-phytylquinol <=> H+ + S-Adenosyl-L-homocysteine + 2,3-Dimethyl-5-phytylquinol  (cytosol)

6. tocopherol cyclase (g), EC 5.5.1.24
   2,3-Dimethyl-5-phytylquinol <=> gamma-Tocopherol  (cytosol)

7. tocopherol O-methyltransferase, EC 2.1.1.95
   S-Adenosyl-L-methionine + gamma-Tocopherol <=> H+ + S-Adenosyl-L-homocysteine + alpha-Tocopherol  (cytosol)